Glyoxylate Metabolism in Salmonella enterica subsp. enterica serovar Typhimurium str. LT2
Subsystem of test_model (kaist-sbml/gem), a genome-scale metabolic model of Salmonella enterica subsp. enterica serovar Typhimurium str. LT2. It holds 4 reactions and 7 genes.

1. glyoxalate carboligase, EC 4.1.1.47
   H + 2 Glyoxylate -> CO2 + 2-Hydroxy-3-oxopropanoate  (cytoplasm)
   Genes: gcl [STM0517]

2. glycerate kinase, EC 2.7.1.31
   ATP + R-Glycerate -> ADP + H + 3-Phospho-D-glycerate  (cytoplasm)
   Genes: STM2959 or STM2492 or garK [STM3247] or glxK [STM0525]

3. Glycolate dehydrogenase NAD, EC 1.1.1.26, 1.1.1.29, 1.1.1.79
   H + Nicotinamide-adenine-dinucleotide--reduced + Glyoxylate -> Glycolate + Nicotinamide-adenine-dinucleotide  (cytoplasm)
   Genes: yiaE [STM3646] or ycdW [STM1135]

4. Glycolate dehydrogenase NADP, EC 1.1.1.79
   Glyoxylate + H + Nicotinamide-adenine-dinucleotide-phosphate--reduced -> Nicotinamide-adenine-dinucleotide-phosphate + Glycolate  (cytoplasm)
   Genes: yiaE [STM3646] or ycdW [STM1135]